A KEGG organism pathway
Organism: Alcanivorax borkumensis (Prokaryotes > Bacteria > other Gammaproteobacteria > Alcanivorax) (part 6 of 7)
Derived from the reference map by orthology, which does not show that the pathway is active here.

Further reactions:
* (S)-3-Hydroxyisobutyrate <=> (S)-Methylmalonate semialdehyde. (S)-3-Hydroxyisobutyrate + NAD+ <=> (S)-Methylmalonate semialdehyde + NADH + H+ (R05066, EC 1.1.1.31). Catalysed by 3-hydroxyisobutyrate dehydrogenase: mmsB (ABO_0022).
* (S)-Methylmalonate semialdehyde <=> Propanoyl-CoA. (S)-Methylmalonate semialdehyde + CoA + NAD+ <=> Propanoyl-CoA + CO2 + NADH + H+ (R00935, EC 1.2.1.27). Catalysed by malonate-semialdehyde dehydrogenase (acetylating) / methylmalonate-semialdehyde dehydrogenase: mmsA.
* (S)-Methylmalonate semialdehyde <=> Methylmalonate. (S)-Methylmalonate semialdehyde + NAD+ + H2O <=> Methylmalonate + NADH + H+ (R03869, EC 1.2.1.3). Catalysed by aldehyde dehydrogenase (NAD+): aldh1, alkH.
* (9Z,12Z,15Z)-Octadecatrienoic acid <=> Phosphatidylcholine. Phosphatidylcholine + H2O <=> 1-Acyl-sn-glycero-3-phosphocholine + (9Z,12Z,15Z)-Octadecatrienoic acid (R07859, EC 3.1.1.4). Catalysed by phospholipase A1/A2: pldA (ABO_2104); TAG lipase / steryl ester hydrolase / phospholipase A2 / LPA acyltransferase: ABO_1581.
* (9Z,12Z,15Z)-Octadecatrienoic acid <=> Phosphatidylcholine. Phosphatidylcholine + H2O <=> 2-Acyl-sn-glycero-3-phosphocholine + (9Z,12Z,15Z)-Octadecatrienoic acid (R07860, EC 3.1.1.32). Catalysed by phospholipase A1/A2: pldA.
* D-Phenylalanine <=> Phenylpyruvate. D-Phenylalanine + 2-Oxoglutarate <=> Phenylpyruvate + D-Glutamate (R01582, EC 2.6.1.21). Catalysed by D-alanine transaminase: dat.
* 2-Phenylacetamide <=> Phenylacetic acid. 2-Phenylacetamide + H2O <=> Phenylacetic acid + Ammonia (R02540, EC 3.5.1.4). Catalysed by amidase: amiC (ABO_0120), aimE (ABO_1980), ABO_2482.
* Itaconate <=> Itaconyl-CoA. ATP + Itaconate + CoA <=> ADP + Orthophosphate + Itaconyl-CoA (R02404, EC 6.2.1.5). Catalysed by succinyl-CoA synthetase alpha subunit: sucD; succinyl-CoA synthetase beta subunit: sucC.
* D-Fructose 6-phosphate <=> D-Fructose 1,6-bisphosphate. Diphosphate + D-Fructose 6-phosphate <=> Orthophosphate + D-Fructose 1,6-bisphosphate (R00764, EC 2.7.1.90). Catalysed by ATP-dependent phosphofructokinase / diphosphate-dependent phosphofructokinase: pfkA.
* GTP <=> GMP. GTP + H2O <=> GMP + Diphosphate (R00426, EC 3.6.1.9). Catalysed by nucleoside triphosphate diphosphatase: ABO_1622.
* GTP <=> Guanosine 3'-diphosphate 5'-triphosphate. ATP + GTP <=> AMP + Guanosine 3'-diphosphate 5'-triphosphate (R00429, EC 2.7.6.5). Catalysed by GTP pyrophosphokinase: relA (ABO_1623); GTP diphosphokinase / guanosine-3',5'-bis(diphosphate) 3'-diphosphatase: ABO_0176.
* Guanosine 3'-diphosphate 5'-triphosphate <=> Guanosine 3',5'-bis(diphosphate). Guanosine 3'-diphosphate 5'-triphosphate + H2O <=> Guanosine 3',5'-bis(diphosphate) + Orthophosphate (R03409, EC 3.6.1.11, 3.6.1.40). Catalysed by exopolyphosphatase / guanosine-5'-triphosphate,3'-diphosphate pyrophosphatase: unnamed protein product (ABO_2461).
* Guanosine 3',5'-bis(diphosphate) <=> GDP. Guanosine 3',5'-bis(diphosphate) + H2O <=> GDP + Diphosphate (R00336, EC 3.1.7.2). Catalysed by GTP diphosphokinase / guanosine-3',5'-bis(diphosphate) 3'-diphosphatase: ABO_0176.
* GDP <=> GTP. GTP + Pyruvate <=> GDP + Phosphoenolpyruvate (R00430, EC 2.7.1.40). Catalysed by pyruvate kinase: pykA.
* GTP <=> 3',5'-Cyclic GMP. GTP <=> 3',5'-Cyclic GMP + Diphosphate (R00434, EC 4.6.1.1). Catalysed by adenylate cyclase: unnamed protein product (ABO_0435), ABO_0885.
* Guanine <=> GMP. GMP + Diphosphate <=> Guanine + 5-Phospho-alpha-D-ribose 1-diphosphate (R01229, EC 2.4.2.8). Catalysed by hypoxanthine phosphoribosyltransferase: hpt (ABO_1020).
* Xanthine <=> Xanthosine 5'-phosphate. Xanthosine 5'-phosphate + Diphosphate <=> Xanthine + 5-Phospho-alpha-D-ribose 1-diphosphate (R02142, EC 2.4.2.8). Catalysed by hypoxanthine phosphoribosyltransferase: hpt.
* Xanthosine 5'-phosphate <=> Xanthosine. Xanthosine 5'-phosphate + H2O <=> Xanthosine + Orthophosphate (R02719, EC 3.1.3.5). Catalysed by 5'-nucleotidase: ABO_1438.
* Xanthosine <=> Xanthine. Xanthosine + Orthophosphate <=> Xanthine + alpha-D-Ribose 1-phosphate (R02297, EC 2.4.2.1). Catalysed by purine/pyrimidine-nucleoside phosphorylase: ABO_2626.
* dGTP <=> dGMP. dGTP + H2O <=> dGMP + Diphosphate (R01855, EC 3.6.1.-). Catalysed by XTP/dITP diphosphohydrolase: ABO_1877, ABO_2578.
* dGTP <=> Deoxyguanosine. dGTP + H2O <=> Deoxyguanosine + Triphosphate (R01856, EC 3.1.5.1). Catalysed by dGTPase: dgt (ABO_2640).
* Deoxyguanosine <=> dGMP. dGMP + H2O <=> Deoxyguanosine + Orthophosphate (R01968, EC 3.1.3.5). Catalysed by 5'-nucleotidase: ABO_1438.
* Dihydrofolate <=> Folate. Dihydrofolate + NAD+ <=> Folate + NADH + H+ (R02235, EC 1.5.1.3). Catalysed by dihydrofolate reductase: folA.
* Folate <=> Tetrahydrofolate. Tetrahydrofolate + 2 NAD+ <=> Folate + 2 NADH + 2 H+ (R00937, EC 1.5.1.3). Catalysed by dihydrofolate reductase: folA.
* Tetrahydrofolate <=> 10-Formyltetrahydrofolate. 10-Formyltetrahydrofolate + H2O <=> Formate + Tetrahydrofolate (R00944, EC 3.5.1.10). Catalysed by formyltetrahydrofolate deformylase: purU (ABO_1563).
* Folinic acid <=> 5,10-Methenyltetrahydrofolate. ATP + Folinic acid + H+ <=> ADP + Orthophosphate + 5,10-Methenyltetrahydrofolate (R02301, EC 6.3.3.2). Catalysed by 5-formyltetrahydrofolate cyclo-ligase: ABO_2604.
* Tetrahydrofolate <=> 10-Formyltetrahydrofolate. L-Methionyl-tRNA + 10-Formyltetrahydrofolate <=> Tetrahydrofolate + N-Formylmethionyl-tRNA (R03940, EC 2.1.2.9). Catalysed by methionyl-tRNA formyltransferase: fmt (ABO_0130).
* Tetrahydrofolate <=> 5,10-Methenyltetrahydrofolate. 5'-Phosphoribosylglycinamide + 5,10-Methenyltetrahydrofolate + H2O <=> 5'-Phosphoribosyl-N-formylglycinamide + Tetrahydrofolate (R04326, EC 2.1.2.2). Catalysed by phosphoribosylglycinamide formyltransferase 1: purN.
* Folate <=> Tetrahydrofolate. Tetrahydrofolate + 2 NADP+ <=> Folate + 2 NADPH + 2 H+ (R00940, EC 1.5.1.3). Catalysed by dihydrofolate reductase: folA.
* Dihydrofolate <=> Folate. Dihydrofolate + NADP+ <=> Folate + NADPH + H+ (R02236, EC 1.5.1.3). Catalysed by dihydrofolate reductase: folA.
* L-Methionine <=> Methanethiol. O-Acetyl-L-homoserine + Methanethiol <=> L-Methionine + Acetate (R00651, EC 2.5.1.49). Catalysed by O-acetylhomoserine (thiol)-lyase: metY (ABO_2555).
* Thiosulfate <=> Sulfite. Thiosulfate + Cyanide ion <=> Sulfite + Thiocyanate (R01931, EC 2.8.1.1). Catalysed by thiosulfate/3-mercaptopyruvate sulfurtransferase: glpE; thiosulfate sulfurtransferase: ABO_1921.
* P1,P4-Bis(5'-adenosyl)tetraphosphate <=> ADP. P1,P4-Bis(5'-adenosyl)tetraphosphate + H2O <=> 2 ADP (R00125, EC 3.6.1.41). Catalysed by bis(5'-nucleosyl)-tetraphosphatase (symmetrical): apaH (ABO_2050).
* AMP <=> Adenine. AMP + H2O <=> Adenine + D-Ribose 5-phosphate (R00182, EC 3.2.2.4). Catalysed by pyrimidine/purine-5'-nucleotide nucleosidase: ABO_0657.
* Adenosine <=> Adenine. Adenosine + Orthophosphate <=> Adenine + alpha-D-Ribose 1-phosphate (R01561, EC 2.4.2.1). Catalysed by purine-nucleoside/S-methyl-5'-thioadenosine phosphorylase / adenosine deaminase: ABO_0477; purine/pyrimidine-nucleoside phosphorylase: ABO_2626.
* ATP <=> AMP. ATP + H2O <=> AMP + Diphosphate (R00087, EC 3.6.1.9). Catalysed by nucleoside triphosphate diphosphatase: ABO_1622.
* ATP <=> 3',5'-Cyclic AMP. ATP <=> 3',5'-Cyclic AMP + Diphosphate (R00089, EC 4.6.1.1). Catalysed by adenylate cyclase: unnamed protein product, ABO_0885.
* 3',5'-Cyclic AMP <=> AMP. 3',5'-Cyclic AMP + H2O <=> AMP (R00191, EC 3.1.4.53). Catalysed by 3',5'-cyclic-AMP phosphodiesterase: ABO_2496.
* dATP <=> dADP. dATP + Pyruvate <=> dADP + Phosphoenolpyruvate (R01138, EC 2.7.1.40). Catalysed by pyruvate kinase: pykA.
* dADP <=> dAMP. ATP + dAMP <=> ADP + dADP (R01547, EC 2.7.4.3). Catalysed by adenylate kinase: adk.
* dAMP <=> Deoxyadenosine. dAMP + H2O <=> Deoxyadenosine + Orthophosphate (R02088, EC 3.1.3.5). Catalysed by 5'-nucleotidase: ABO_1438.
* Deoxyadenosine <=> Deoxyinosine. Deoxyadenosine + H2O <=> Deoxyinosine + Ammonia (R02556, EC 3.5.4.4). Catalysed by adenosine deaminase: ABO_1878.
* L-Methionine <=> L-Methionine S-oxide. L-Methionine + Thioredoxin disulfide + H2O <=> L-Methionine S-oxide + Thioredoxin (R02025, EC 1.8.4.14). Catalysed by L-methionine (R)-S-oxide reductase: ABO_2527.
* Cob(I)yrinate a,c diamide <=> Adenosyl cobyrinate a,c diamide. Cob(I)yrinate a,c diamide + ATP <=> Adenosyl cobyrinate a,c diamide + Triphosphate (R05220, EC 2.5.1.17). Catalysed by cob(I)alamin adenosyltransferase: ABO_0627; cob(I)alamin adenosyltransferase: cobO.
* IMP <=> Hypoxanthine. IMP + Diphosphate <=> Hypoxanthine + 5-Phospho-alpha-D-ribose 1-diphosphate (R01132, EC 2.4.2.8). Catalysed by hypoxanthine phosphoribosyltransferase: hpt.
* Dimethylallyl diphosphate <=> tRNA containing 6-isopentenyladenosine. Dimethylallyl diphosphate + tRNA adenine <=> Diphosphate + tRNA containing 6-isopentenyladenosine (R01122, EC 2.5.1.75). Catalysed by tRNA dimethylallyltransferase: miaA (ABO_2204).
* 3-Methyl-2-oxobutanoic acid <=> L-Valine. L-Valine + Pyruvate <=> 3-Methyl-2-oxobutanoic acid + L-Alanine (R01215, EC 2.6.1.66). Catalysed by alanine-synthesizing transaminase: ABO_1183.
* D-Fructose 1-phosphate <=> Glycerone phosphate. D-Fructose 1-phosphate <=> Glycerone phosphate + D-Glyceraldehyde (R02568, EC 4.1.2.13). Catalysed by fructose-bisphosphate aldolase, class II: fda.
* CTP <=> CMP. CTP + H2O <=> CMP + Diphosphate (R00515, EC 3.6.1.9, 3.6.1.-). Catalysed by nucleoside triphosphate diphosphatase: ABO_1622; nucleoside triphosphate pyrophosphatase: maf-1 (ABO_0533).
* CMP <=> Cytosine. CMP + H2O <=> Cytosine + D-Ribose 5-phosphate (R00510, EC 3.2.2.10). Catalysed by pyrimidine/purine-5'-nucleotide nucleosidase: ABO_0657.
* CMP <=> Cytidine. CMP + H2O <=> Cytidine + Orthophosphate (R00511, EC 3.1.3.5). Catalysed by 5'-nucleotidase: ABO_1438.
* Cytidine <=> Cytosine. Cytidine + Orthophosphate <=> Cytosine + alpha-D-Ribose 1-phosphate (R02296, EC 2.4.2.2). Catalysed by purine/pyrimidine-nucleoside phosphorylase: ABO_2626.
* CDP <=> CMP. ATP + CMP <=> ADP + CDP (R00512, EC 2.7.4.25). Catalysed by CMP/dCMP kinase: cmk (ABO_1746).
* dCTP <=> dUTP. dCTP + H2O <=> dUTP + Ammonia (R02325, EC 3.5.4.13). Catalysed by dCTP deaminase: dcd (ABO_1577).
* dUDP <=> dUMP. ATP + dUMP <=> ADP + dUDP (R02098, EC 2.7.4.9). Catalysed by dTMP kinase: dsbD-2.
* Glutaconyl-1-CoA <=> Crotonoyl-CoA. Glutaconyl-1-CoA <=> Crotonoyl-CoA + CO2 (R03028, EC 1.3.8.6, 7.2.4.5). Catalysed by carboxybiotin decarboxylase: oadB.
* D-Lysine <=> 6-Amino-2-oxohexanoate. D-Lysine + 2-Oxo acid <=> 6-Amino-2-oxohexanoate + D-Amino acid (R02851, EC 2.6.1.21). Catalysed by D-alanine transaminase: dat.
* L-Serine <=> 5,10-Methylenetetrahydromethanopterin. L-Serine + 5,6,7,8-Tetrahydromethanopterin <=> 5,10-Methylenetetrahydromethanopterin + Glycine + H2O (R09099, EC 2.1.2.1). Catalysed by glycine hydroxymethyltransferase: glyA.
* D-Glycerate <=> 2-Hydroxy-3-oxopropanoate. D-Glycerate + NAD+ <=> 2-Hydroxy-3-oxopropanoate + NADH + H+ (R01745, EC 1.1.1.60). Catalysed by 2-hydroxy-3-oxopropionate reductase: yhaE (ABO_1232).
* D-Glycerate <=> 2-Hydroxy-3-oxopropanoate. D-Glycerate + NADP+ <=> 2-Hydroxy-3-oxopropanoate + NADPH + H+ (R01747, EC 1.1.1.60). Catalysed by 2-hydroxy-3-oxopropionate reductase: yhaE.
* N-Acetyl-D-glucosamine <=> N-Acetyl-alpha-D-glucosamine 1-phosphate. N-Acetyl-D-glucosamine + ATP <=> N-Acetyl-alpha-D-glucosamine 1-phosphate + ADP (R08968, EC 2.7.1.162, 2.7.1.-). Catalysed by N-acetylmuramate 1-kinase: ABO_2044.
* Chitobiose <=> N-Acetyl-D-glucosamine. Chitobiose + H2O <=> 2 N-Acetyl-D-glucosamine (R00022, EC 3.2.1.52). Catalysed by beta-N-acetylhexosaminidase: nagZ (ABO_1018).
* Uroporphyrinogen I <=> Coproporphyrinogen I. Uroporphyrinogen I <=> Coproporphyrinogen I + 4 CO2 (R04972, EC 4.1.1.37). Catalysed by uroporphyrinogen decarboxylase: hemE.
* Heme <=> Heme O. Heme + H2O + trans,trans-Farnesyl diphosphate <=> Heme O + Diphosphate (R07411, EC 2.5.1.141). Catalysed by heme o synthase: idsA (ABO_1906).
* Heme O <=> Heme A. Heme O + H2O + 2 Acceptor <=> Heme A + 2 Reduced acceptor (R07412, EC 1.17.99.9). Catalysed by heme a synthase: ctaA (ABO_1905).
* Hydroxyproline <=> L-1-Pyrroline-3-hydroxy-5-carboxylate. Hydroxyproline + NAD+ <=> L-1-Pyrroline-3-hydroxy-5-carboxylate + NADH + H+ (R03291, EC 1.5.1.2). Catalysed by pyrroline-5-carboxylate reductase: proC.
* Hydroxyproline <=> L-1-Pyrroline-3-hydroxy-5-carboxylate. Hydroxyproline + NADP+ <=> L-1-Pyrroline-3-hydroxy-5-carboxylate + NADPH + H+ (R03293, EC 1.5.1.2). Catalysed by pyrroline-5-carboxylate reductase: proC.
* alpha-D-Ribose 1-phosphate <=> D-Ribose 5-phosphate (R01057, EC 5.4.2.2). Catalysed by phosphomannomutase / phosphoglucomutase: pgm, algC.
* UMP <=> UTP. UTP + H2O <=> UMP + Diphosphate (R00662, EC 3.6.1.9, 3.6.1.-). Catalysed by nucleoside triphosphate diphosphatase: ABO_1622; nucleoside triphosphate pyrophosphatase: maf-1; UTP pyrophosphatase: ABO_0695.
* UMP <=> Uridine. UMP + H2O <=> Uridine + Orthophosphate (R00963, EC 3.1.3.5). Catalysed by 5'-nucleotidase: ABO_1438.
* UMP <=> Uracil. UMP + Diphosphate <=> Uracil + 5-Phospho-alpha-D-ribose 1-diphosphate (R00966, EC 2.4.2.9). Catalysed by uracil phosphoribosyltransferase: upp (ABO_1991); pyrimidine operon attenuation protein / uracil phosphoribosyltransferase: pyrR (ABO_0036).
* UMP <=> Uracil. UMP + H2O <=> Uracil + D-Ribose 5-phosphate (R12955, EC 3.2.2.10). Catalysed by pyrimidine/purine-5'-nucleotide nucleosidase: ABO_0657.
* Riboflavin <=> FMN. FMN + H2O <=> Riboflavin + Orthophosphate (R00548, EC 3.1.3.102). Catalysed by FMN hydrolase / 5-amino-6-(5-phospho-D-ribitylamino)uracil phosphatase: ABO_2335.
* Thiamin diphosphate <=> Thiamin monophosphate. Thiamin diphosphate + H2O <=> Thiamin monophosphate + Orthophosphate (R00615, EC 3.6.1.-). Catalysed by ribosome biogenesis GTPase / thiamine phosphate phosphatase: ABO_2211.
* Thiamin diphosphate <=> Thiamin triphosphate. Thiamin diphosphate + ADP <=> Thiamin triphosphate + AMP (R11319, EC 2.7.4.3). Catalysed by adenylate kinase: adk.
* Inositol 1-phosphate <=> myo-Inositol. Inositol 1-phosphate + H2O <=> myo-Inositol + Orthophosphate (R01185, EC 3.1.3.25). Catalysed by myo-inositol-1(or 4)-monophosphatase: suhB.
* Menaquinone <=> Menaquinol. Menaquinone + H+ + NADH <=> Menaquinol + NAD+ (R02964, EC 1.6.5.2). Catalysed by NAD(P)H dehydrogenase (quinone): wrbA (ABO_1545).
* 2-Polyprenyl-6-methoxyphenol <=> 2-Polyprenyl-6-methoxy-1,4-benzoquinone. 2-Polyprenyl-6-methoxyphenol + Oxygen <=> 2-Polyprenyl-6-methoxy-1,4-benzoquinone + H2O (R08773, EC 1.14.13.-). Catalysed by 2-octaprenyl-6-methoxyphenol hydroxylase: ABO_2599.
* 2-Polyprenyl-6-methoxy-1,4-benzoquinone <=> 2-Polyprenyl-3-methyl-6-methoxy-1,4-benzoquinone. 2-Polyprenyl-6-methoxy-1,4-benzoquinone + S-Adenosyl-L-methionine <=> 2-Polyprenyl-3-methyl-6-methoxy-1,4-benzoquinone + S-Adenosyl-L-homocysteine (R08774). Catalysed by demethylmenaquinone methyltransferase / 2-methoxy-6-polyprenyl-1,4-benzoquinol methylase: ubiE.
* 2-Polyprenyl-3-methyl-6-methoxy-1,4-benzoquinone <=> 2-Polyprenyl-3-methyl-5-hydroxy-6-methoxy-1,4-benzoquinone. 2-Polyprenyl-3-methyl-6-methoxy-1,4-benzoquinone + Reduced acceptor + Oxygen <=> 2-Polyprenyl-3-methyl-5-hydroxy-6-methoxy-1,4-benzoquinone + Acceptor + H2O (R08775, EC 1.14.13.-). Catalysed by 3-demethoxyubiquinol 3-hydroxylase: ABO_2020.
* Links Ubiquinol and Ubiquinone. 2 Ubiquinol + Oxygen + 4 H+ <=> 2 Ubiquinone + 2 H2O + 4 H+ (R11325, EC 7.1.1.7). Catalysed by cytochrome bd ubiquinol oxidase subunit I: cioA (ABO_2422); cytochrome bd ubiquinol oxidase subunit II: cioB (ABO_2421).
* Links Ubiquinol and Ubiquinone. 2 Ubiquinol + Oxygen + 8 H+ <=> 2 Ubiquinone + 2 H2O + 8 H+ (R11335, EC 7.1.1.3). Catalysed by cytochrome o ubiquinol oxidase subunit II: cyoA (ABO_2037); cytochrome o ubiquinol oxidase subunit I: cyoB (ABO_2036).
* meso-2,6-Diaminoheptanedioate <=> UDP-N-acetylmuramoyl-L-alanyl-gamma-D-glutamyl-meso-2,6-diaminopimelate. ATP + UDP-N-acetylmuramoyl-L-alanyl-D-glutamate + meso-2,6-Diaminoheptanedioate <=> ADP + Orthophosphate + UDP-N-acetylmuramoyl-L-alanyl-gamma-D-glutamyl-meso-2,6-diaminopimelate (R02788, EC 6.3.2.13). Catalysed by UDP-N-acetylmuramoyl-L-alanyl-D-glutamate--2,6-diaminopimelate ligase: murE (ABO_0593).
* UDP-N-acetylmuramoyl-L-alanyl-gamma-D-glutamyl-meso-2,6-diaminopimelate <=> UDP-N-acetylmuramoyl-L-alanyl-D-glutamyl-6-carboxy-L-lysyl-D-alanyl-D-alanine. ATP + UDP-N-acetylmuramoyl-L-alanyl-gamma-D-glutamyl-meso-2,6-diaminopimelate + D-Alanyl-D-alanine <=> ADP + Orthophosphate + UDP-N-acetylmuramoyl-L-alanyl-D-glutamyl-6-carboxy-L-lysyl-D-alanyl-D-alanine (R04617, EC 6.3.2.10). Catalysed by UDP-N-acetylmuramoyl-tripeptide--D-alanyl-D-alanine ligase: murF (ABO_0594).
* UDP-N-acetylmuramoyl-L-alanyl-D-glutamyl-6-carboxy-L-lysyl-D-alanyl-D-alanine <=> Undecaprenyl-diphospho-N-acetylmuramoyl-L-alanyl-D-glutamyl-meso-2,6-diaminopimeloyl-D-alanyl-D-alanine. UDP-N-acetylmuramoyl-L-alanyl-D-glutamyl-6-carboxy-L-lysyl-D-alanyl-D-alanine + di-trans,poly-cis-Undecaprenyl phosphate <=> UMP + Undecaprenyl-diphospho-N-acetylmuramoyl-L-alanyl-D-glutamyl-meso-2,6-diaminopimeloyl-D-alanyl-D-alanine (R05630, EC 2.7.8.13). Catalysed by phospho-N-acetylmuramoyl-pentapeptide-transferase: murX_mraY (ABO_0595).
* Undecaprenyl-diphospho-N-acetylmuramoyl-L-alanyl-D-glutamyl-meso-2,6-diaminopimeloyl-D-alanyl-D-alanine <=> Undecaprenyl-diphospho-N-acetylmuramoyl-(N-acetylglucosamine)-L-alanyl-D-glutamyl-meso-2,6-diaminopimeloyl-D-alanyl-D-alanine. Undecaprenyl-diphospho-N-acetylmuramoyl-L-alanyl-D-glutamyl-meso-2,6-diaminopimeloyl-D-alanyl-D-alanine + UDP-N-acetyl-alpha-D-glucosamine <=> Undecaprenyl-diphospho-N-acetylmuramoyl-(N-acetylglucosamine)-L-alanyl-D-glutamyl-meso-2,6-diaminopimeloyl-D-alanyl-D-alanine + UDP (R05032, EC 2.4.1.227). Catalysed by UDP-N-acetylglucosamine--N-acetylmuramyl-(pentapeptide) pyrophosphoryl-undecaprenol N-acetylglucosamine transferase: murG (ABO_0598).
* UDP-glucose <=> D-Glucose 1-phosphate. UDP-glucose + H2O <=> UMP + D-Glucose 1-phosphate (R00287, EC 3.6.1.9). Catalysed by nucleoside triphosphate diphosphatase: ABO_1622.
* D-Glucuronolactone <=> D-Glucarate. D-Glucuronolactone + NAD+ + 2 H2O <=> D-Glucarate + NADH + H+ (R02957, EC 1.2.1.3). Catalysed by aldehyde dehydrogenase (NAD+): aldh1, alkH.
* O-Succinyl-L-homoserine <=> L-Homocysteine. O-Succinyl-L-homoserine + Hydrogen sulfide <=> L-Homocysteine + Succinate (R01288, EC 2.5.1.-). Catalysed by O-succinylhomoserine sulfhydrylase: metZ (ABO_1454).
* Indole-3-acetaldehyde <=> Indole-3-acetate. Indole-3-acetaldehyde + NAD+ + H2O <=> Indole-3-acetate + NADH + H+ (R02678, EC 1.2.1.3). Catalysed by aldehyde dehydrogenase (NAD+): aldh1, alkH.
* (Indol-3-yl)acetamide <=> Indole-3-acetate. (Indol-3-yl)acetamide + H2O <=> Indole-3-acetate + Ammonia (R03096, EC 3.5.1.4). Catalysed by amidase: amiC, aimE, ABO_2482.
* 4-Hydroxybenzoyl-CoA <=> 4-Hydroxybenzoate. 4-Hydroxybenzoyl-CoA + H2O <=> 4-Hydroxybenzoate + CoA (R01301, EC 3.1.2.23). Catalysed by 4-hydroxybenzoyl-CoA thioesterase: ABO_0754.
* 3-Hydroxyanthranilate <=> Cinnavalininate. 2 3-Hydroxyanthranilate + 4 Oxygen <=> Cinnavalininate + 2 Superoxide + 2 Hydrogen peroxide + 2 H+ (R02670, EC 1.11.1.6). Catalysed by catalase: katA (ABO_1845).
* Nicotinate D-ribonucleotide <=> Deamino-NAD+. Deamino-NAD+ + H2O <=> AMP + Nicotinate D-ribonucleotide (R03004, EC 3.6.1.22, 3.6.1.9). Catalysed by NAD+ diphosphatase: ABO_1228; nucleoside triphosphate diphosphatase: ABO_1622.
* Nicotinate D-ribonucleotide <=> Nicotinate D-ribonucleoside. Nicotinate D-ribonucleotide + H2O <=> Nicotinate D-ribonucleoside + Orthophosphate (R03346, EC 3.1.3.5). Catalysed by 5'-nucleotidase: ABO_1438.
* NAD+ <=> NADP+. ATP + NAD+ <=> ADP + NADP+ (R00104, EC 2.7.1.23). Catalysed by NAD+ kinase: yfjB (ABO_0995).
* NAD+ <=> NADP+. NADPH + NAD+ <=> NADP+ + NADH (R00112, EC 1.6.1.1). Catalysed by NAD(P) transhydrogenase: sth (ABO_1570).
* NAD+ <=> Nicotinamide. NAD+ + Histone N6-acetyl-L-lysine + H2O <=> Nicotinamide + Histone-L-lysine + O-Acetyl-ADP-ribose + H+ (R10633, EC 2.3.1.286). Catalysed by NAD-dependent protein deacetylase/lipoamidase: cobB (ABO_1093).
* NAD+ <=> Nicotinamide. NAD+ + Protein N6-acetyl-L-lysine + H2O <=> Nicotinamide + Protein lysine + O-Acetyl-ADP-ribose + H+ (R10634, EC 2.3.1.286). Catalysed by NAD-dependent protein deacetylase/lipoamidase: cobB.
* NAD+ <=> NADP+. NADPH + NAD+ + H+ <=> NADP+ + NADH + H+ (R13176, EC 7.1.1.1). Catalysed by proton-translocating NAD(P)+ transhydrogenase subunit alpha: ABO_1328, pntA (ABO_1329); proton-translocating NAD(P)+ transhydrogenase subunit beta: pntB (ABO_1327).
* dGDP <=> dGTP. dGTP + Pyruvate <=> dGDP + Phosphoenolpyruvate (R01858, EC 2.7.1.40). Catalysed by pyruvate kinase: pykA.
* dGDP <=> dGMP. ATP + dGMP <=> ADP + dGDP (R02090, EC 2.7.4.8). Catalysed by guanylate kinase: gmk-2.
* dCDP <=> dCMP. ATP + dCMP <=> ADP + dCDP (R01665, EC 2.7.4.25). Catalysed by CMP/dCMP kinase: cmk.
* GDP-mannose <=> GDP-D-mannuronate. GDP-mannose + H2O + 2 NAD+ <=> GDP-D-mannuronate + 2 NADH + 2 H+ (R00880, EC 1.1.1.132). Catalysed by GDP-mannose 6-dehydrogenase: algD (ABO_0384).
* GDP-D-mannuronate <=> (beta-D-Mannuronate)n. GDP-D-mannuronate + (beta-D-Mannuronate)n <=> (beta-D-Mannuronate)n + GDP (R08692, EC 2.4.1.33). Catalysed by mannuronan synthase: alg8 (ABO_0385); mannuronan synthase: alg44 (ABO_0386).
* (beta-D-Mannuronate)n <=> (Alginate)n (R08693, EC 5.1.3.37). Catalysed by mannuronan 5-epimerase: algG (ABO_0394).
* (Alginate)n <=> Oligouronide with 4-deoxy-alpha-L-erythro-hex-4-enopyranuronosyl group (R03706, EC 4.2.2.3). Catalysed by poly(beta-D-mannuronate) lyase: algL (ABO_0393).
* L-Alanine <=> D-Alanine (R00401, EC 5.1.1.1). Catalysed by alanine racemase: dadX (ABO_2186).
* 4-Guanidinobutanamide <=> 4-Guanidinobutanoate. 4-Guanidinobutanamide + H2O <=> 4-Guanidinobutanoate + Ammonia (R03180, EC 3.5.1.4). Catalysed by amidase: amiC, aimE, ABO_2482.
* D-Arginine <=> 5-Guanidino-2-oxopentanoate. D-Arginine + 2-Oxo acid <=> 5-Guanidino-2-oxopentanoate + D-Amino acid (R02924, EC 2.6.1.21). Catalysed by D-alanine transaminase: dat.
* Indole <=> L-Tryptophan. L-Serine + Indole <=> L-Tryptophan + H2O (R00674, EC 4.2.1.20). Catalysed by tryptophan synthase alpha chain: trpA; tryptophan synthase beta chain: trpB.
* Pyridoxal phosphate <=> Pyridoxamine phosphate. Pyridoxamine phosphate + H2O + Oxygen <=> Pyridoxal phosphate + Ammonia + Hydrogen peroxide (R00277, EC 1.4.3.5). Catalysed by pyridoxamine 5'-phosphate oxidase: pdxH.
* O-Phospho-L-serine <=> L-Cysteine. O-Phospho-L-serine + Hydrogen sulfide <=> L-Cysteine + Orthophosphate (R07274, EC 2.5.1.47). Catalysed by cysteine synthase: cysK.
* Thymine <=> Thymidine. Thymidine + Orthophosphate <=> Thymine + 2-Deoxy-D-ribose 1-phosphate (R01570, EC 2.4.2.2). Catalysed by purine/pyrimidine-nucleoside phosphorylase: ABO_2626.
* dTTP <=> dTMP. dTTP + H2O <=> dTMP + Diphosphate (R11323, EC 3.6.1.9, 3.6.1.-). Catalysed by nucleoside triphosphate diphosphatase: ABO_1622; nucleoside triphosphate pyrophosphatase: maf-1.
* dTMP <=> Thymine. dTMP + H2O <=> Thymine + 2-Deoxy-D-ribose 1-phosphate (R12956, EC 3.2.2.10). Catalysed by pyrimidine/purine-5'-nucleotide nucleosidase: ABO_0657.
* Thymidine <=> dTMP. dTMP + H2O <=> Thymidine + Orthophosphate (R01569, EC 3.1.3.5). Catalysed by 5'-nucleotidase: ABO_1438.
* 7,8-Diaminononanoate <=> 8-Amino-7-(carboxyamino)nonanoate. 7,8-Diaminononanoate + CO2 <=> 8-Amino-7-(carboxyamino)nonanoate (R12933, EC 6.3.3.3). Catalysed by dethiobiotin synthetase: bioD.
* 3-Hydroxypimeloyl-CoA <=> 3-Oxopimeloyl-CoA. 3-Hydroxypimeloyl-CoA + NAD+ <=> 3-Oxopimeloyl-CoA + NADH + H+ (R05305, EC 1.1.1.35). Catalysed by 3-hydroxyacyl-CoA dehydrogenase / enoyl-CoA hydratase / 3-hydroxybutyryl-CoA epimerase: fadB; 3-hydroxyacyl-CoA dehydrogenase / enoyl-CoA hydratase / 3-hydroxybutyryl-CoA epimerase / enoyl-CoA isomerase: fadB2.
* 3-Oxopimeloyl-CoA <=> Glutaryl-CoA. 3-Oxopimeloyl-CoA + CoA <=> Glutaryl-CoA + Acetyl-CoA (R05586, EC 2.3.1.16). Catalysed by acetyl-CoA acyltransferase: fadA1, fadA2, fadA3.
* Biotin <=> Biotinyl-5'-AMP. ATP + Biotin <=> Diphosphate + Biotinyl-5'-AMP (R01074, EC 6.3.4.15). Catalysed by BirA family transcriptional regulator, biotin operon repressor / biotin---[acetyl-CoA-carboxylase] ligase: birA (ABO_0368).
* Biotinyl-5'-AMP <=> Holo-[carboxylase]. Biotinyl-5'-AMP + Apo-[carboxylase] <=> AMP + Holo-[carboxylase] (R05145, EC 6.3.4.15). Catalysed by BirA family transcriptional regulator, biotin operon repressor / biotin---[acetyl-CoA-carboxylase] ligase: birA.
* Urea <=> Urea-1-carboxylate. ATP + Urea + HCO3- <=> ADP + Orthophosphate + Urea-1-carboxylate (R00774, EC 6.3.4.6). Catalysed by urea/guanidine carboxylase: uahA (ABO_1892).
* Urea-1-carboxylate <=> CO2. Urea-1-carboxylate + H2O <=> 2 CO2 + 2 Ammonia (R00005, EC 3.5.1.54). Catalysed by allophanate hydrolase: ABO_2506.
* Urea <=> HCO3-. Urea + 2 H2O <=> HCO3- + 2 Ammonia (R13420, EC 3.5.1.5). Catalysed by urease subunit alpha: ureC (ABO_2719); urease subunit beta: ureB (ABO_2720); urease subunit gamma: ureA (ABO_2721).
* HCO3- <=> CO2. HCO3- + H+ <=> CO2 + H2O (R10092, EC 4.2.1.1). Catalysed by carbonic anhydrase: yadF (ABO_2361).
* S-Adenosyl-L-homocysteine <=> S-Inosyl-L-homocysteine. S-Adenosyl-L-homocysteine + H2O <=> S-Inosyl-L-homocysteine + Ammonia (R00193, EC 3.5.4.28). Catalysed by 5-methylthioadenosine/S-adenosylhomocysteine deaminase: ABO_1752.
* 7,8-Dihydrobiopterin <=> Biopterin. 7,8-Dihydrobiopterin + NADP+ <=> Biopterin + NADPH + H+ (R12644, EC 1.5.1.33). Catalysed by pteridine reductase: ABO_2053.
* Tetrahydrobiopterin <=> Biopterin. Tetrahydrobiopterin + 2 NADP+ <=> Biopterin + 2 NADPH + 2 H+ (R01812, EC 1.5.1.33). Catalysed by pteridine reductase: ABO_2053.
* 4a-Hydroxytetrahydrobiopterin <=> Dihydrobiopterin. 4a-Hydroxytetrahydrobiopterin <=> Dihydrobiopterin + H2O (R04734, EC 4.2.1.96). Catalysed by 4a-hydroxytetrahydrobiopterin dehydratase: phhB (ABO_2225).
* Tetrahydrobiopterin <=> 7,8-Dihydrobiopterin. Tetrahydrobiopterin + NADP+ <=> 7,8-Dihydrobiopterin + NADPH + H+ (R11765, EC 1.5.1.3, 1.5.1.33). Catalysed by dihydrofolate reductase: folA; pteridine reductase: ABO_2053.
* O-Acetyl-L-serine <=> S-Sulfo-L-cysteine. O-Acetyl-L-serine + Thiosulfate <=> S-Sulfo-L-cysteine + Acetate (R03132, EC 2.5.1.144). Catalysed by S-sulfo-L-cysteine synthase (O-acetyl-L-serine-dependent): cysM (ABO_1626).
* Ectoine <=> 5-Hydroxyectoine. Ectoine + 2-Oxoglutarate + Oxygen <=> 5-Hydroxyectoine + Succinate + CO2 (R08050, EC 1.14.11.55). Catalysed by ectoine hydroxylase: ABO_0023.
* Reduced FMN <=> Prenylated FMNH2. Dimethylallyl phosphate + Reduced FMN <=> Prenylated FMNH2 + Orthophosphate (R11225, EC 2.5.1.129). Catalysed by flavin prenyltransferase: ABO_1972.
* S-(Hydroxymethyl)glutathione <=> S-Formylglutathione. S-(Hydroxymethyl)glutathione + NAD+ <=> S-Formylglutathione + NADH + H+ (R06983, EC 1.1.1.284). Catalysed by S-(hydroxymethyl)glutathione dehydrogenase / alcohol dehydrogenase: adhC.
* S-Formylglutathione <=> Formate. S-Formylglutathione + H2O <=> Formate + Glutathione (R00527, EC 3.1.2.12). Catalysed by S-formylglutathione hydrolase: ABO_0116.
* Molybdoenzyme molybdenum cofactor <=> Guanylyl molybdenum cofactor. Molybdoenzyme molybdenum cofactor + GTP <=> Guanylyl molybdenum cofactor + Diphosphate (R11581, EC 2.7.7.77). Catalysed by molybdenum cofactor guanylyltransferase: mobA (ABO_1126).
* Propanoate <=> Propanoyl-CoA. ATP + Propanoate + CoA <=> AMP + Diphosphate + Propanoyl-CoA (R00925, EC 6.2.1.1, 6.2.1.17). Catalysed by acetyl-CoA synthetase: acsA; propionyl-CoA synthetase: acsA (ABO_1731).
* D-Tagatose 6-phosphate <=> D-Tagatose 1,6-bisphosphate. D-Tagatose 6-phosphate + ATP <=> D-Tagatose 1,6-bisphosphate + ADP (R03236, EC 2.7.1.11). Catalysed by ATP-dependent phosphofructokinase / diphosphate-dependent phosphofructokinase: pfkA.
* myo-Inositol 4-phosphate <=> myo-Inositol. myo-Inositol 4-phosphate + H2O <=> myo-Inositol + Orthophosphate (R01186, EC 3.1.3.25). Catalysed by myo-inositol-1(or 4)-monophosphatase: suhB.
* N-Carbamoylputrescine <=> Putrescine. N-Carbamoylputrescine + H2O <=> Putrescine + CO2 + Ammonia (R01152, EC 3.5.1.53). Catalysed by N-carbamoylputrescine amidase: ABO_1046.
* 4-Aminobutyraldehyde <=> 4-Aminobutanoate. 4-Aminobutyraldehyde + NADP+ + H2O <=> 4-Aminobutanoate + NADPH + H+ (R01986, EC 1.2.1.3). Catalysed by aldehyde dehydrogenase (NAD+): aldh1, alkH.
* 4-Aminobutyraldehyde <=> 4-Aminobutanoate. 4-Aminobutyraldehyde + NAD+ + H2O <=> 4-Aminobutanoate + NADH + H+ (R02549, EC 1.2.1.3). Catalysed by aldehyde dehydrogenase (NAD+): aldh1, alkH.
* 3,4-Dihydroxymandelaldehyde <=> 3,4-Dihydroxyphenylethyleneglycol. 3,4-Dihydroxyphenylethyleneglycol + NAD+ <=> 3,4-Dihydroxymandelaldehyde + NADH + H+ (R04880, EC 1.1.1.1). Catalysed by S-(hydroxymethyl)glutathione dehydrogenase / alcohol dehydrogenase: adhC.
* N-Methylhydantoin <=> N-Carbamoylsarcosine. ATP + N-Methylhydantoin + 2 H2O <=> ADP + Orthophosphate + N-Carbamoylsarcosine (R03187, EC 3.5.2.14). Catalysed by N-methylhydantoinase A: hyuA (ABO_2584); N-methylhydantoinase B: hyuB (ABO_0720).
* 3'-Phosphoadenylyl sulfate <=> Adenylyl sulfate. 3'-Phosphoadenylyl sulfate + H2O <=> Adenylyl sulfate + Orthophosphate (R00508, EC 3.1.3.7). Catalysed by 3'(2'), 5'-bisphosphate nucleotidase: cysQ (ABO_0280).
* sn-Glycerol 3-phosphate <=> Glycerone phosphate. sn-Glycerol 3-phosphate + NAD+ <=> Glycerone phosphate + NADH + H+ (R00842, EC 1.1.1.94). Catalysed by glycerol-3-phosphate dehydrogenase (NAD(P)+): gpsA (ABO_1488).

This pathway is Metabolic pathways - Alcanivorax borkumensis.
KEGG pathway abo01100
